Folate biosynthesis in Lactiplantibacillus plantarum
Subsystem of Lactobacillus plantarum 90sk (Tjmoutinho/Lactobacillus), a genome-scale metabolic model of Lactiplantibacillus plantarum. It holds 10 reactions and 8 genes.
The model file names no subsystems; reactions are grouped by the subsystem or pathway that their identifiers have in BiGG, VMH, KEGG or MetaCyc, so a group may be only a fragment of its pathway.

reaction | equation | compartment | EC | gene rule | PMID
rxn02504_c: 2-amino-4-hydroxy-6-(D-erythro-1,2,3-trihydroxypropyl)-7,8-dihydropteridine glycolaldehyde-lyase | Dihydroneopterin <=> Glycolaldehyde + 6-hydroxymethyl dihydropterin | cytosol | 4.1.2.25 | 1590__SBML_DOTKSBML_DOT__peg_._2747 | -
rxn02503_c: ATP:2-amino-4-hydroxy-6-hydroxymethyl-7,8-dihydropteridine 6'-pyrophosphotransferase | ATP + 6-hydroxymethyl dihydropterin <=> AMP + H+ + 2-Amino-4-hydroxy-6-hydroxymethyl-7-8-dihydropteridinediphosphate | cytosol | 2.7.6.3 | 1590__SBML_DOTKSBML_DOT__peg_._2748 | -
rxn02201_c: 2-amino-4-hydroxy-6-hydroxymethyl-7,8-dihydropteridine-diphosphate:4-aminobenzoate 2-amino-4-hydroxydihydropteridine-6-methenyltransferase | ABEE + 2-Amino-4-hydroxy-6-hydroxymethyl-7-8-dihydropteridinediphosphate => PPi + H+ + Dihydropteroate | cytosol | 2.5.1.15 | 1590__SBML_DOTKSBML_DOT__peg_._2752 or 1590__SBML_DOTKSBML_DOT__peg_._2566 | -
rxn02200_c: 2-amino-4-hydroxy-6-hydroxymethyl-7,8-dihydropteridine:4-aminobenzoate 2-amino-4-hydroxydihydropteridine-6-methenyltransferase | ABEE + 6-hydroxymethyl dihydropterin <=> H2O + Dihydropteroate | cytosol | 2.5.1.15 | 1590__SBML_DOTKSBML_DOT__peg_._2752 or 1590__SBML_DOTKSBML_DOT__peg_._2566 | -
rxn01603_c: 7,8-dihydropteroate:L-glutamate ligase (ADP-forming) | ATP + L-Glutamate + Dihydropteroate => ADP + Phosphate + H+ + Dihydrofolate | cytosol | 6.3.2.12, 6.3.2.17 | (1590__SBML_DOTKSBML_DOT__peg_._1228 or 1590__SBML_DOTKSBML_DOT__peg_._2750) and (1590__SBML_DOTKSBML_DOT__peg_._1228 or 1590__SBML_DOTKSBML_DOT__peg_._2750) | -
rxn00302_c: GTP 8,9-hydrolase | H2O + GTP => Formamidopyrimidine nucleoside triphosphate | cytosol | 3.5.4.16 | 1590__SBML_DOTKSBML_DOT__peg_._2749 or 1590__SBML_DOTKSBML_DOT__peg_._3215 | -
rxn03419_c: formamidopyrimidine nucleoside triphosphate amidohydrolase | H2O + Formamidopyrimidine nucleoside triphosphate <=> Formate + H+ + 2,5-Diaminopyrimidine nucleoside triphosphate | cytosol | 3.5.4.16 | 1590__SBML_DOTKSBML_DOT__peg_._2749 or 1590__SBML_DOTKSBML_DOT__peg_._3215 | -
rxn03421_c: 2,5-Diaminopyrimidine nucleoside triphosphate mutase | 2,5-Diaminopyrimidine nucleoside triphosphate <=> 2,5-Diamino-6-(5'-triphosphoryl-3',4'-trihydroxy-2'-oxopentyl)- amino-4-oxopyrimidine | cytosol | 3.5.4.16 | 1590__SBML_DOTKSBML_DOT__peg_._2749 or 1590__SBML_DOTKSBML_DOT__peg_._3215 | -
rxn03174_c: 2-Amino-4-hydroxy-6-(erythro-1,2,3-trihydroxypropyl) dihydropteridine triphosphate hydrolase | 2,5-Diamino-6-(5'-triphosphoryl-3',4'-trihydroxy-2'-oxopentyl)- amino-4-oxopyrimidine => H2O + 7,8-Dihydroneopterin 3'-triphosphate | cytosol | 3.5.4.16 | 1590__SBML_DOTKSBML_DOT__peg_._2749 or 1590__SBML_DOTKSBML_DOT__peg_._3215 | -
rxn00689_c: Tetrahydrofolate:L-glutamate gamma-ligase (ADP-forming) | ATP + L-Glutamate + Tetrahydrofolate => ADP + Phosphate + H+ + THF-L-glutamate | cytosol | 6.3.2.17 | (1590__SBML_DOTKSBML_DOT__peg_._1228 or 1590__SBML_DOTKSBML_DOT__peg_._2750) and (1590__SBML_DOTKSBML_DOT__peg_._1228 or 1590__SBML_DOTKSBML_DOT__peg_._2750) | -

Genes: 1590__SBML_DOTKSBML_DOT__peg_._2752, 1590__SBML_DOTKSBML_DOT__peg_._2566, 1590__SBML_DOTKSBML_DOT__peg_._2747, 1590__SBML_DOTKSBML_DOT__peg_._2749, 1590__SBML_DOTKSBML_DOT__peg_._3215, 1590__SBML_DOTKSBML_DOT__peg_._2748, 1590__SBML_DOTKSBML_DOT__peg_._1228, 1590__SBML_DOTKSBML_DOT__peg_._2750